A KEGG organism pathway
Organism: Alteromonas sp. RW2A1 (Prokaryotes > Bacteria > other Gammaproteobacteria > Alteromonas)
Derived from the reference map by orthology, which does not show that the pathway is active here.

Genes
  BM528_03115: peptidylprolyl isomerase [K03767; EC 5.2.1.8]
  BM528_03880: peptidylprolyl isomerase [K03767; EC 5.2.1.8]

Name of this pathway: Viral life cycle - HIV-1 - Alteromonas sp. RW2A1
KEGG pathway altr03250
Class: Genetic Information Processing > Information processing in viruses
